De Novo Triacylglycerol Biosynthesis TG(i-21:0/i-12:0/16:0) (PW166429)

Organism: Bos taurus
Category: Metabolic
Propagated by homology from PW042139

Summary
A triglyceride (TG, triacylglycerol, TAG, or triacylglyceride) is an ester derived from glycerol and three fatty acids. Triglycerides are the main constituents of body fat in humans and other animals, as well as vegetable fat. They are also present in the blood to enable the bidirectional transference of adipose fat and blood glucose from the liver, and are a major component of human skin oils. (Wikipedia) De novo biosynthesis of triglycerides is also known as the phosphatidic acid pathway, and it is mainly associated with the liver and adipose tissue. All membrane-localized enzymes are coloured dark green in the image. First, dihydroxyacetone phosphate (or glycerone phosphate) from glycolysis is used by the cytosolic enzyme glycerol-3-phosphate dehydrogenase [NAD(+)] to synthesize sn-glycerol 3-phosphate. Second, the mitochondrial outer membrane enzyme glycerol-3-phosphate acyltransferase esterifies an acyl-group to the sn-1 position of sn-glycerol 3-phosphate to form 1-acyl-sn-glycerol 3-phosphate (lysophosphatidic acid or LPA). The next three steps are localized to the endoplasmic reticulum membrane. The enzyme 1-acyl-sn-glycerol-3-phosphate acyltransferase converts LPA into phosphatidic acid (1,2-diacyl-sn-glycerol 3-phosphate) by esterifying an acyl-group to the sn-2 position of the glycerol backbone. Next, magnesium-dependent phosphatidate phosphatase catalyzes the conversion of phosphatidic acid into diacylglycerol. Last, the enzyme diacylglycerol O-acyltransferase synthesizes triacylglycerol from diacylglycerol and a fatty acyl-CoA.

Reactions among these elements
1. Dihydroxyacetone phosphate + NADH => Glycerol 3-phosphate + NAD; catalyst: Glycerol-3-phosphate dehydrogenase [NAD(+)], cytoplasmic (GPD1)
2. Isoheneicosanoyl-CoA + Glycerol 3-phosphate => Coenzyme A + LysoPA(i-21:0/0:0); catalyst: Glycerol-3-phosphate acyltransferase (GNPAT)
3. LysoPA(i-21:0/0:0) + Isododecanoyl-CoA => Coenzyme A + PA(i-21:0/i-12:0); catalyst: 1-Acyl-sn-glycerol-3-phosphate acyltransferase (AGPAT1)
4. PA(i-21:0/i-12:0) + Water => DG(i-21:0/i-12:0/0:0) + Phosphate; catalyst: Phosphatidate phosphatase

Proteins
Glycerol-3-phosphate dehydrogenase [NAD(+)], cytoplasmic (GPD1, Q5EA88)

Metabolites
Coenzyme A; DG(i-21:0/i-12:0/0:0); Dihydroxyacetone phosphate; Glycerol 3-phosphate; Hydrogen Ion; Isododecanoyl-CoA; Isoheneicosanoyl-CoA; LysoPA(i-21:0/0:0); NAD; NADH; PA(i-21:0/i-12:0); Phosphate; TG(i-21:0/i-12:0/16:0); Water